Glycolysis/gluconeogenesis in Klebsiella pneumoniae subsp pneumoniae Ecl8
Subsystem of AGORA2 Klebsiella pneumoniae subsp pneumoniae Ecl8, a genome-scale metabolic model of Klebsiella pneumoniae subsp pneumoniae Ecl8, version 2.01. It holds 37 reactions and 98 genes.
Reactions are grouped by the subsystem they have in other AGORA2 strains.

1. 6-phospho-beta-glucosidase, EC 3.2.1.86
   H2O + Salicin 6-phosphate → 2-(Hydroxymethyl)phenol + D-Glucose 6-phosphate  (cytoplasm)
   Genes: BN373_RS15005 or BN373_RS05020 or WP_004148093.1 or WP_004224298.1 or WP_004192387.1 or BN373_RS07565 or BN373_RS23165 or BN373_RS17525 or WP_004180160.1 or WP_004900086.1 or WP_004149097.1 or WP_004223813.1 or WP_002916322.1 or WP_002914970.1 or BN373_RS12105 or BN373_RS09040 or WP_004174870.1

2. alpha-D-Glucose 6-phosphate ketol-isomerase, EC 5.3.1.9
   D-Glucose 6-phosphate ⇌ beta-D-glucose 6-phosphate  (cytoplasm)
   Genes: BN373_RS24320 or WP_004221841.1

3. beta-D-Glucose 6-phosphate ketol-isomerase, EC 5.3.1.9
   beta-D-glucose 6-phosphate ⇌ D-Fructose 6-phosphate  (cytoplasm)
   Genes: BN373_RS24320 or WP_004221841.1

4. Phosphofructokinase, EC 2.7.1.11
   ATP + D-Fructose 6-phosphate → ADP + D-Fructose 1,6-bisphosphate + H+  (cytoplasm)
   Genes: 1226680.3.2818_23.peg or 1226680.3.4922_22.peg or 1226680.3.4953_22.peg

5. Fructose-Bisphosphate Aldolase, EC 4.1.2.13
   D-Fructose 1,6-bisphosphate ⇌ Dihydroxyacetone phosphate + Glyceraldehyde 3-phosphate  (cytoplasm)
   Genes: 1226680.3.3204_4.peg or 1226680.3.4091_5.peg or 1226680.3.857_5.peg

6. Triose-Phosphate Isomerase, EC 5.3.1.1
   Dihydroxyacetone phosphate ⇌ Glyceraldehyde 3-phosphate  (cytoplasm)
   Genes: 1226680.3.1759_45.peg or 1226680.3.4739_45.peg

7. Glyceraldehyde-3-Phosphate Dehydrogenase, EC 1.2.1.12, 1.2.1.59
   Glyceraldehyde 3-phosphate + NAD+ + phosphate ⇌ 3-Phospho-D-glyceroyl phosphate + H+ + NADH  (cytoplasm)

8. Acylphosphatase, EC 3.6.1.7
   3-Phospho-D-glyceroyl phosphate + H2O → 3-Phospho-D-glycerate + H+ + phosphate  (cytoplasm)
   Genes: BN373_RS16555

9. Phosphoglycerate Kinase, EC 2.7.2.3
   3-Phospho-D-glycerate + ATP ⇌ 3-Phospho-D-glyceroyl phosphate + ADP  (cytoplasm)
   Genes: 1226680.3.4092_30.peg

10. Diphosphoglyceromutase, EC 5.4.2.4
   3-Phospho-D-glyceroyl phosphate ⇌ 2,3-bisphosphonato-D-glycerate(5-) + H+  (cytoplasm)
   Genes: BN373_RS09385

11. Phosphoglycerate Mutase, EC 5.4.2.1, 5.4.2.11, 5.4.2.12
   D-Glycerate 2-phosphate ⇌ 3-Phospho-D-glycerate  (cytoplasm)
   Genes: 1226680.3.1351_33.peg or 1226680.3.4688_34.peg or 1226680.3.490_33.peg

12. Fructose-Bisphosphatase, EC 3.1.3.11
   D-Fructose 1,6-bisphosphate + H2O → D-Fructose 6-phosphate + phosphate  (cytoplasm)
   Genes: 1226680.3.242_8.peg or 1226680.3.4735_10.peg

13. Glucose-6-Phosphate Isomerase, EC 5.3.1.9
   D-Glucose 6-phosphate ⇌ D-Fructose 6-phosphate  (cytoplasm)
   Genes: 1226680.3.21_27.peg

14. Phosphoglucomutase, EC 5.4.2.2, 5.4.2.5, 5.4.2.8
   D-Glucose 1-phosphate ⇌ D-Glucose 6-phosphate  (cytoplasm)
   Genes: BN373_RS18190

15. Salicin 6 phosphate glucohydrolase, EC 3.2.1.86
   H2O + Salicin 6-phosphate → 2-(Hydroxymethyl)phenol + beta-D-glucose 6-phosphate  (cytoplasm)
   Genes: BN373_RS06545 or BN373_RS07565 or WP_004180160.1 or BN373_RS23165 or BN373_RS17525 or WP_002916322.1 or WP_004223813.1 or WP_004149097.1 or WP_004900086.1 or WP_004174870.1 or BN373_RS09040 or BN373_RS12105 or WP_002914970.1 or BN373_RS05020 or BN373_RS15005 or WP_004148093.1 or WP_004192387.1 or WP_004224298.1 or WP_004192387.1 or WP_004224298.1 or WP_004148093.1 or BN373_RS05020 or BN373_RS15005 or WP_004174870.1 or BN373_RS09040 or BN373_RS12105 or WP_002914970.1 or WP_002916322.1 or WP_004223813.1 or WP_004149097.1 or WP_004900086.1 or WP_004180160.1 or BN373_RS23165 or BN373_RS17525 or BN373_RS07565

16. Arbutin 6-phosphate glucohydrolase, EC 3.2.1.86
   Arbutin 6-phosphate + H2O → D-Glucose 6-phosphate + Hydroquinone  (cytoplasm)
   Genes: WP_004174870.1 or BN373_RS09040 or BN373_RS12105 or WP_002914970.1 or WP_002916322.1 or WP_004223813.1 or WP_004900086.1 or WP_004149097.1 or WP_004180160.1 or BN373_RS17525 or BN373_RS23165 or BN373_RS07565 or WP_004192387.1 or WP_004224298.1 or WP_004148093.1 or BN373_RS05020 or BN373_RS15005

17. Arbutin 6-phosphate glucohydrolase, EC 3.2.1.86
   Arbutin 6-phosphate + H2O → beta-D-glucose 6-phosphate + Hydroquinone  (cytoplasm)
   Genes: BN373_RS06545 or WP_004149097.1 or WP_004900086.1 or WP_004223813.1 or WP_002916322.1 or WP_002914970.1 or BN373_RS12105 or BN373_RS09040 or WP_004174870.1 or BN373_RS07565 or BN373_RS17525 or BN373_RS23165 or WP_004180160.1 or WP_004148093.1 or WP_004224298.1 or WP_004192387.1 or BN373_RS15005 or BN373_RS05020 or BN373_RS07565 or WP_004180160.1 or BN373_RS23165 or BN373_RS17525 or WP_002916322.1 or WP_004223813.1 or WP_004900086.1 or WP_004149097.1 or WP_004174870.1 or BN373_RS09040 or BN373_RS12105 or WP_002914970.1 or BN373_RS05020 or BN373_RS15005 or WP_004148093.1 or WP_004192387.1 or WP_004224298.1

18. alcohol dehydrogenase (ethanol), EC 1.1.1.1, 1.1.1.71
   Ethanol + NAD+ ⇌ Acetaldehyde + H+ + NADH  (cytoplasm)
   Genes: BN373_RS10870 or WP_004901183.1 or WP_004900746.1 or BN373_RS02520 or WP_004178400.1 or BN373_RS01725 or BN373_RS13715 or WP_004151585.1 or BN373_RS26375 or BN373_RS25315 or BN373_RS22975 or WP_009307654.1 or BN373_RS12615 or WP_004224721.1 or WP_004190773.1 or BN373_RS01725 or WP_004178400.1 or BN373_RS13715 or BN373_RS02520 or WP_004900746.1 or WP_004901183.1 or BN373_RS10870 or BN373_RS25315 or BN373_RS26375 or WP_004151585.1 or BN373_RS22975 or WP_004190773.1 or BN373_RS12615 or WP_004224721.1 or WP_009307654.1

19. Aldehyde Dehydrogenase (Acetaldehyde, NAD), EC 1.2.1.3, 1.2.1.5
   Acetaldehyde + H2O + NAD+ → Acetate + 2 H+ + NADH  (cytoplasm)
   Genes: WP_004900298.1 or WP_004224125.1 or WP_004899754.1 or WP_004223455.1 or WP_004900022.1 or WP_004224547.1 or WP_004140136.1 or BN373_RS19095 or BN373_RS06855 or WP_002901243.1

20. Acetyl Coenzyme A Synthetase, EC 6.2.1.1
   Acetate + ATP + CoA → Acetyl-CoA + AMP + Diphosphate  (cytoplasm)
   Genes: BN373_RS24755 or WP_002885145.1 or BN373_RS23985

21. pyruvate dehydrogenase (dihydrolipoamide) reversible, EC 2.3.1.12
   S-Acetyldihydrolipoamide + CoA ⇌ Acetyl-CoA + dihydrolipoamide  (cytoplasm)
   Genes: BN373_RS21520 or BN373_RS20825

22. pyruvate dehydrogenase (dihydrolipoamide dehydrogenase), EC 1.8.1.4
   dihydrolipoamide + NAD+ → H+ + lipoamide + NADH  (cytoplasm)
   Genes: BN373_RS20830 or WP_014599259.1

23. Thiamin diphosphate carboxylase
   Acetaldehyde + Thiamine diphosphate ⇌ Hydroxy ethyl Thiamin diphosphate  (cytoplasm)
   Genes: BN373_RS07980 or BN373_RS07980

24. 6-phospho-beta-glucosidase, EC 3.2.1.86
   6-Phospho-beta-D-glucosyl-(1,4)-D-glucose + H2O → D-Glucose 6-phosphate + D-glucose  (cytoplasm)
   Genes: BN373_RS15005 or BN373_RS05020 or WP_004148093.1 or WP_004224298.1 or WP_004192387.1 or BN373_RS07565 or BN373_RS17525 or BN373_RS23165 or WP_004180160.1 or WP_004900086.1 or WP_004149097.1 or WP_002916322.1 or WP_004223813.1 or BN373_RS12105 or WP_002914970.1 or WP_004174870.1 or BN373_RS09040 or BN373_RS17525 or BN373_RS23165 or WP_004180160.1 or BN373_RS07565 or WP_002914970.1 or BN373_RS12105 or BN373_RS09040 or WP_004174870.1 or WP_004900086.1 or WP_004149097.1 or WP_002916322.1 or WP_004223813.1 or BN373_RS15005 or BN373_RS05020 or WP_004224298.1 or WP_004192387.1 or WP_004148093.1

25. aldose 1-epimerase (glucose), reversible, EC 5.1.3.3
   beta D-glucose ⇌ D-glucose  (cytoplasm)
   Genes: WP_004899867.1 or BN373_RS17935 or BN373_RS17925

26. Hexokinase (D-Glucose:ATP), EC 2.7.1.1, 2.7.1.2
   ATP + D-glucose → ADP + D-Glucose 6-phosphate + H+  (cytoplasm)
   Genes: BN373_RS07990 or WP_002913377.1 or BN373_RS00940

27. Enolase, EC 4.2.1.11
   D-Glycerate 2-phosphate ⇌ H2O + Phosphoenolpyruvate  (cytoplasm)
   Genes: 1226680.3.3829_3.peg

28. Pyruvate Kinase, EC 2.7.1.40
   ADP + H+ + Phosphoenolpyruvate → ATP + Pyruvate  (cytoplasm)
   Genes: 1226680.3.2765_36.peg or 1226680.3.3013_36.peg

29. L-Lactate Dehydrogenase, EC 1.1.1.27
   L-lactate + NAD+ ⇌ H+ + NADH + Pyruvate  (cytoplasm)
   Genes: WP_004224725.1 or BN373_RS11190 or BN373_RS13695 or BN373_RS02105 or BN373_RS13695 or BN373_RS02105 or WP_004224725.1 or BN373_RS11190

30. phosphoenolpyruvate synthase, EC 2.7.9.2
   ATP + H2O + Pyruvate → AMP + 2 H+ + Phosphoenolpyruvate + phosphate  (cytoplasm)
   Genes: BN373_RS11105 or WP_002909055.1

31. fructose-1-phosphate kinase, EC 2.7.1.56
   ATP + D-Fructose 1-phosphate → ADP + D-Fructose 1,6-bisphosphate + H+  (cytoplasm)
   Genes: (unknown gene and (WP_002912941.1 or BN373_RS08925)) or WP_004179071.1 or BN373_RS17930

32. Glucose-1-phosphatase, irreversible
   D-Glucose 1-phosphate + H2O → D-glucose + phosphate  (cytoplasm)
   Genes: WP_004901669.1 or BN373_RS16440

33. glucose-1-phosphate adenylyltransferase, EC 2.7.7.27
   ATP + D-Glucose 1-phosphate + H+ → ADP alpha-D-glucoside(2-) + Diphosphate  (cytoplasm)
   Genes: (WP_002920566.1 or BN373_RS02865) and unknown gene

34. ATPD-glucose 6-phosphotransferase, EC 2.7.1.1
   ATP + beta D-glucose → ADP + beta-D-glucose 6-phosphate + H+  (cytoplasm)
   Genes: BN373_RS07990 or BN373_RS00940 or WP_002913377.1

35. 3-Phospho-D-erythronate hydro-lyase
   3-Phospho-D-erythronate ⇌ H2O + Phosphoenol-4-deoxy-3-tetrulosonate  (cytoplasm)
   Genes: BN373_RS08590 or WP_004899567.1

36. Phosphofructokinase, EC 2.7.1.11
   ATP + D-Tagatose 6-phosphate → ADP + H+ + D-Tagatose 1,6-biphosphate  (cytoplasm)
   Genes: (unknown gene and (WP_002912941.1 or BN373_RS08925)) or BN373_RS00815 or BN373_RS00970 or BN373_RS17930 or WP_004179071.1

37. D-Glyceraldehyde:NAD+ Oxidoreductase Ec:1.2.1.3
   D-Glyceraldehyde + H2O + NAD+ ⇌ D-glycerate + 2 H+ + NADH  (cytoplasm)
   Genes: WP_004223455.1 or WP_004900022.1 or WP_004224547.1 or WP_004140136.1 or BN373_RS06855 or BN373_RS19095 or WP_002901243.1 or WP_004224125.1 or WP_004900298.1 or WP_004899754.1

Genes: BN373_RS15005, BN373_RS05020, WP_004148093.1, WP_004224298.1, WP_004192387.1, BN373_RS07565, BN373_RS23165, BN373_RS17525, WP_004180160.1, WP_004900086.1, WP_004149097.1, WP_004223813.1, WP_002916322.1, WP_002914970.1, BN373_RS12105, BN373_RS09040, WP_004174870.1, BN373_RS06545, BN373_RS24755, WP_002885145.1, BN373_RS23985, BN373_RS16555, BN373_RS10870, WP_004901183.1, WP_004900746.1, BN373_RS02520, WP_004178400.1, BN373_RS01725, BN373_RS13715, WP_004151585.1, BN373_RS26375, BN373_RS25315, BN373_RS22975, WP_009307654.1, BN373_RS12615, WP_004224721.1, WP_004190773.1, WP_004900298.1, WP_004224125.1, WP_004899754.1, WP_004223455.1, WP_004900022.1, WP_004224547.1, WP_004140136.1, BN373_RS19095, BN373_RS06855, WP_002901243.1, BN373_RS09385, 1226680.3.3829_3.peg, 1226680.3.3204_4.peg, 1226680.3.4091_5.peg, 1226680.3.857_5.peg, 1226680.3.242_8.peg, 1226680.3.4735_10.peg, WP_002912941.1, BN373_RS08925, WP_004179071.1, BN373_RS17930, WP_004901669.1, BN373_RS16440, BN373_RS24320, WP_004221841.1, WP_004899867.1, BN373_RS17935, BN373_RS17925, WP_002920566.1, BN373_RS02865, BN373_RS07990, WP_002913377.1, BN373_RS00940, WP_004224725.1, BN373_RS11190, BN373_RS13695, BN373_RS02105, BN373_RS21520, BN373_RS20825, BN373_RS20830, WP_014599259.1, BN373_RS08590, WP_004899567.1, 1226680.3.2818_23.peg, 1226680.3.4922_22.peg, 1226680.3.4953_22.peg, BN373_RS00815, BN373_RS00970, 1226680.3.21_27.peg, 1226680.3.4092_30.peg, 1226680.3.1351_33.peg, 1226680.3.4688_34.peg, 1226680.3.490_33.peg, BN373_RS18190, BN373_RS11105, WP_002909055.1, 1226680.3.2765_36.peg, 1226680.3.3013_36.peg, BN373_RS07980, 1226680.3.1759_45.peg, 1226680.3.4739_45.peg